One subsystem of AGORA 1.03 Corynebacterium ulcerans 809, a genome-scale metabolic model of Corynebacterium ulcerans 809: 3 reactions and 6 genes.

reaction | equation | compartment | EC | gene rule | PMID
Alanyl Aminopeptidase (Cys-Gly) | L-cysteinylglycine + H2O -> L-cysteine + Glycine | cytosol | 3.4.11.1, 3.4.11.2, 3.4.11.23 | (g.3796.peg.561 or g.3796.peg.1463) or g.3796.peg.803 or g.3796.peg.757 or g.3796.peg.19 | -
Gamma-glutamyltransferase | L-cysteinylglycine + L-glutamate(1-) -> Reduced glutathione + H2O | cytosol | - | unknown gene | -
Glutathione Peroxidase | 2 Reduced glutathione + Hydrogen peroxide -> Oxidized glutathione + 2 H2O | cytosol | - | g.3796.peg.710 or g.3796.peg.710 | -

Genes: g.3796.peg.561, g.3796.peg.1463, g.3796.peg.803, g.3796.peg.757, g.3796.peg.19, g.3796.peg.710

Subsystem: Glutathione metabolism